Cardiolipin Biosynthesis CL(20:2(11Z,14Z)/14:0/18:0/22:6(4Z,7Z,10Z,13Z,16Z,19Z)) (SMP0307209)

Organism: Mus musculus
Category: Metabolite Pathway / Metabolic

Description
Cardiolipin (CL) is an important component of the inner mitochondrial membrane where it constitutes about 20% of the total lipid composition. It is essential for the optimal function of numerous enzymes that are involved in mitochondrial energy metabolism (Wikipedia). Cardiolipin biosynthesis occurs mainly in the mitochondria, but there also exists an alternative synthesis route for CDP-diacylglycerol that takes place in the endoplasmic reticulum. This second route may supplement this pathway. All membrane-localized enzymes are coloured dark green in the image. First, dihydroxyacetone phosphate (or glycerone phosphate) from glycolysis is used by the cytosolic enzyme glycerol-3-phosphate dehydrogenase [NAD(+)] to synthesize sn-glycerol 3-phosphate. Second, the mitochondrial outer membrane enzyme glycerol-3-phosphate acyltransferase esterifies an acyl-group to the sn-1 position of sn-glycerol 3-phosphate to form 1-acyl-sn-glycerol 3-phosphate (lysophosphatidic acid or LPA). Third, the enzyme 1-acyl-sn-glycerol-3-phosphate acyltransferase converts LPA into phosphatidic acid (PA or 1,2-diacyl-sn-glycerol 3-phosphate) by esterifying an acyl-group to the sn-2 position of the glycerol backbone. PA is then transferred to the inner mitochondrial membrane to continue cardiolipin synthesis. Fourth, magnesium-dependent phosphatidate cytidylyltransferase catalyzes the conversion of PA into CDP-diacylglycerol. Fifth, CDP-diacylglycerol--glycerol-3-phosphate 3-phosphatidyltransferase synthesizes phosphatidylglycerophosphate (PGP). Sixth, phosphatidylglycerophosphatase and protein-tyrosine phosphatase dephosphorylates PGP to form phosphatidylglycerol (PG). Last, cardiolipin synthase catalyzes the synthesis of cardiolipin by transferring a phosphatidyl group from a second CDP-diacylglycerol to PG. It requires a divalent metal cation cofactor.

Proteins
Glycerol-3-phosphate dehydrogenase [NAD(+)], cytoplasmic (Gpd1, P13707); Glycerol-3-phosphate dehydrogenase [NAD(+)], cytoplasmic (Gpd1, Q5DTS5); 1-Acyl-sn-glycerol-3-phosphate acyltransferase epsilon (Agpat5, Q9D1E8); 1-acyl-sn-glycerol-3-phosphate acyltransferase epsilon (Agpat5, Q8CGN6); Phosphatidate cytidylyltransferase 2 (Cds2, Q99L43); Phosphatidate cytidylyltransferase 2 (Cds2, Q6NSU1); CDP-diacylglycerol--glycerol-3-phosphate 3-phosphatidyltransferase, mitochondrial (Pgs1, Q8BHF7); CDP-diacylglycerol--glycerol-3-phosphate 3-phosphatidyltransferase, mitochondrial (Pgs1, Q8R4R7); Phosphatidylglycerophosphatase and protein-tyrosine phosphatase 1 (Ptpmt1, Q66GT5); Phosphatidylglycerophosphatase and protein-tyrosine phosphatase 1 (Ptpmt1, Q9D622); Glycerol-3-phosphate acyltransferase; Cardiolipin synthase

Genes in the diagram
Gpam, Crls1

Metabolites
CDP-DG(18:0/22:6(4Z,7Z,10Z,13Z,16Z,19Z)); Coenzyme A; Cytidine monophosphate; Cytidine triphosphate; Dihydroxyacetone phosphate; Eicosadienoyl-CoA; Glycerol 3-phosphate; Hydrogen Ion; LysoPA(20:2(11Z,14Z)/0:0); NAD; NADH; PA(20:2(11Z,14Z)/14:0); PG(16:0/16:0); Phosphate; Pyrophosphate; Tetradecanoyl-CoA ; Water

Reactions among these elements
1. Dihydroxyacetone phosphate + NADH => Glycerol 3-phosphate + NAD; catalysed by Glycerol-3-phosphate dehydrogenase [NAD(+)], cytoplasmic (Gpd1)
2. Eicosadienoyl-CoA + Glycerol 3-phosphate => Coenzyme A + LysoPA(20:2(11Z,14Z)/0:0); catalysed by Glycerol-3-phosphate acyltransferase (Gpam)

References
PMID 3027100, PMID 3755721, PMID 3015943, PMID 1721057, PMID 16682971, PMID 16141072